One subsystem of AGORA2 Erysipelatoclostridium nov ERR2221240, a genome-scale metabolic model of Erysipelatoclostridium nov ERR2221240, version 2.01: 4 reactions and 4 genes.

reaction | equation | compartment | EC | gene rule | PMID
UTP-Glucose-1-Phosphate Uridylyltransferase | D-Glucose 1-phosphate + proton + UTP <=> Diphosphate + UDPglucose | cytosol | 2.7.7.9 | ERR2221240.contigs.RAST.CDS.2091 | -
UDPglucose 4-Epimerase | UDPglucose <=> UDP-D-galactose(2-) | cytosol | 5.1.3.2 | ERR2221240.contigs.RAST.CDS.2374 | -
b-galactosidase | Water + Lactose => D-Galactose + D-glucose | cytosol | 3.2.1.23 | ERR2221240.contigs.RAST.CDS.1338 | -
Tagatose-bisphosphate aldolase | D-Tagatose 1,6-biphosphate <=> Dihydroxyacetone phosphate + Glyceraldehyde 3-phosphate | cytosol | 4.1.2.40 | ERR2221240.contigs.RAST.CDS.1496 | -

Subsystem: Galactose metabolism